Glycolysis/Gluconeogenesis in an organism or community that the file does not name
Subsystem of iECs_1301_b (domvie/RobustQ), a genome-scale metabolic model of an organism or community that the file does not name. It holds 21 reactions and 31 genes.

1. enolase, EC 4.2.1.11
   D-Glycerate 2-phosphate <=> H2O + Phosphoenolpyruvate  (cytoplasm)
   Genes: ECs3639

2. pyruvate kinase, EC 2.7.1.40
   ADP + H+ + Phosphoenolpyruvate => Pyruvate + ATP  (cytoplasm)
   Genes: ECs2564 or ECs2383

3. pyruvate dehydrogenase, EC 1.2.1, 1.2.1.51, 1.2.4.1
   Pyruvate + CoA + NAD+ => Acetyl-CoA + NADH + CO2  (cytoplasm)
   Genes: ECs0118 and ECs0119 and ECs0120

4. phosphoenolpyruvate synthase, EC 2.7.9.2
   Pyruvate + ATP + H2O => AMP + Phosphate + 2 H+ + Phosphoenolpyruvate  (cytoplasm)
   Genes: ECs2409

5. phosphoglycerate mutase, EC 5.4.2.1, 5.4.2.11, 5.4.2.12
   D-Glycerate 2-phosphate <=> 3-Phospho-D-glycerate  (cytoplasm)
   Genes: ECs4490 or ECs5353 or ECs0783

6. phosphoglycerate kinase, EC 2.7.2.3
   ATP + 3-Phospho-D-glycerate <=> 3-Phospho-D-glyceroyl phosphate + ADP  (cytoplasm)
   Genes: ECs3797

7. glyceraldehyde-3-phosphate dehydrogenase, EC 1.2.1.12, 1.2.1.59
   Glyceraldehyde 3-phosphate + Phosphate + NAD+ <=> 3-Phospho-D-glyceroyl phosphate + NADH + H+  (cytoplasm)
   Genes: ECs2488

8. fructose 6-phosphate aldolase, EC 4.1.2
   D-Fructose 6-phosphate <=> Dihydroxyacetone + Glyceraldehyde 3-phosphate  (cytoplasm)
   Genes: ECs0903 or ECs4875

9. fructose-bisphosphate aldolase, EC 4.1.2.13
   D-Fructose 1,6-bisphosphate <=> Dihydroxyacetone phosphate + Glyceraldehyde 3-phosphate  (cytoplasm)
   Genes: ECs2900 or ECs2482 or ECs3796

10. triose-phosphate isomerase, EC 5.3.1.1
   Dihydroxyacetone phosphate <=> Glyceraldehyde 3-phosphate  (cytoplasm)
   Genes: ECs4844

11. fructose-bisphosphatase, EC 3.1.3.11
   H2O + D-Fructose 1,6-bisphosphate => Phosphate + D-Fructose 6-phosphate  (cytoplasm)
   Genes: ECs4850 or ECs5209 or ECs3806

12. phosphofructokinase, EC 2.7.1.11
   D-Fructose 6-phosphate + ATP => ADP + H+ + D-Fructose 1,6-bisphosphate  (cytoplasm)
   Genes: ECs4841 or ECs2429

13. glucose-6-phosphate isomerase, EC 5.3.1.9
   D-Glucose 6-phosphate <=> D-Fructose 6-phosphate  (cytoplasm)
   Genes: ECs5008

14. glucose-6-phosphate phosphatase, EC 3.1.3.58, 3.1.3.9
   H2O + D-Glucose 6-phosphate => Phosphate + D-Glucose  (cytoplasm)
   Genes: ECs0899

15. hexokinase (D-glucose:ATP), EC 2.7.1.1, 2.7.1.2
   ATP + D-Glucose => ADP + H+ + D-Glucose 6-phosphate  (cytoplasm)
   Genes: ECs3268

16. 1,4-alpha-glucan branching enzyme (glycogen -> bglycogen), EC 2.4.1.18
   Glycogen => branching glycogen  (cytoplasm)
   Genes: ECs4277

17. glycogen phosphorylase, EC 2.4.1.1
   branching glycogen + Phosphate => D-Glucose 1-phosphate  (cytoplasm)
   Genes: ECs4259

18. glucose-1-phosphate adenylyltransferase, EC 2.7.7.27
   ATP + D-Glucose 1-phosphate + H+ => ADPglucose + Diphosphate  (cytoplasm)
   Genes: ECs4275

19. glycogen synthase (ADPGlc), EC 2.4.1.21
   ADPglucose => ADP + Glycogen + H+  (cytoplasm)
   Genes: ECs4274

20. glycogen phosphorylase
   Glycogen + Phosphate => D-Glucose 1-phosphate  (cytoplasm)
   Genes: ECs4259

21. glycogen debranching enzyme (bglycogen -> glycogen), EC 2.4.1.18
   branching glycogen => Glycogen  (cytoplasm)
   Genes: ECs4276